A KEGG organism pathway
Organism: Acinetobacter baumannii AB031 (Prokaryotes > Bacteria > other Gammaproteobacteria > Acinetobacter)
Derived from the reference map by orthology, which does not show that the pathway is active here.

## Reaction sequence 1 (genes listed for only part of it)
1) UDP-N-acetyl-alpha-D-glucosamine => UDP-3-O-(3-hydroxytetradecanoyl)-N-acetylglucosamine. (3R)-3-Hydroxytetradecanoyl-[acyl-carrier protein] + UDP-N-acetyl-alpha-D-glucosamine <=> Acyl-carrier protein + UDP-3-O-(3-hydroxytetradecanoyl)-N-acetylglucosamine (R04567, EC 2.3.1.129). Catalysed by UDP-N-acetylglucosamine acyltransferase: IX88_12045.
2) UDP-3-O-(3-hydroxytetradecanoyl)-N-acetylglucosamine => UDP-3-O-(3-hydroxytetradecanoyl)-D-glucosamine. UDP-3-O-(3-hydroxytetradecanoyl)-N-acetylglucosamine + H2O <=> UDP-3-O-(3-hydroxytetradecanoyl)-D-glucosamine + Acetate (R04587, EC 3.5.1.108). Catalysed by UDP-3-O-[3-hydroxymyristoyl] N-acetylglucosamine deacetylase: IX88_01435.
3) UDP-3-O-(3-hydroxytetradecanoyl)-D-glucosamine => UDP-2,3-bis(3-hydroxytetradecanoyl)glucosamine. UDP-3-O-(3-hydroxytetradecanoyl)-D-glucosamine + (3R)-3-Hydroxytetradecanoyl-[acyl-carrier protein] <=> UDP-2,3-bis(3-hydroxytetradecanoyl)glucosamine + Acyl-carrier protein (R04550, EC 2.3.1.191). Catalysed by UDP-3-O-[3-hydroxymyristoyl] glucosamine N-acyltransferase: IX88_12055.
4) UDP-2,3-bis(3-hydroxytetradecanoyl)glucosamine => Lipid X. UDP-2,3-bis(3-hydroxytetradecanoyl)glucosamine + H2O <=> UMP + Lipid X (R04549, EC 3.6.1.54). Catalysed by UDP-2,3-diacylglucosamine hydrolase: IX88_13085.
5) UDP-2,3-bis(3-hydroxytetradecanoyl)glucosamine + Lipid X => Lipid A disaccharide. UDP-2,3-bis(3-hydroxytetradecanoyl)glucosamine + Lipid X <=> UDP + Lipid A disaccharide (R04606, EC 2.4.1.182). Catalysed by lipid-A-disaccharide synthase: IX88_10270.
6) Lipid A disaccharide => 2,3,2'3'-Tetrakis(3-hydroxytetradecanoyl)-D-glucosaminyl-1,6-beta-D-glucosamine 1,4'-bisphosphate. ATP + Lipid A disaccharide <=> ADP + 2,3,2'3'-Tetrakis(3-hydroxytetradecanoyl)-D-glucosaminyl-1,6-beta-D-glucosamine 1,4'-bisphosphate (R04657, EC 2.7.1.130). Catalysed by tetraacyldisaccharide 4'-kinase: IX88_09800.
7) 2,3,2'3'-Tetrakis(3-hydroxytetradecanoyl)-D-glucosaminyl-1,6-beta-D-glucosamine 1,4'-bisphosphate => 3-Deoxy-D-manno-octulosonyl-lipid IV(A). 2,3,2'3'-Tetrakis(3-hydroxytetradecanoyl)-D-glucosaminyl-1,6-beta-D-glucosamine 1,4'-bisphosphate + CMP-3-deoxy-D-manno-octulosonate <=> 3-Deoxy-D-manno-octulosonyl-lipid IV(A) + CMP (R04658, EC 2.4.99.12). Catalysed by 3-deoxy-D-manno-octulosonic-acid transferase: IX88_01345.
8) 3-Deoxy-D-manno-octulosonyl-lipid IV(A) => KDO2-lipid IVA. 3-Deoxy-D-manno-octulosonyl-lipid IV(A) + CMP-3-deoxy-D-manno-octulosonate <=> KDO2-lipid IVA + CMP (R05074, EC 2.4.99.13). Catalysed by 3-deoxy-D-manno-octulosonic-acid transferase: IX88_01345.
9) KDO2-lipid IVA => Lauroyl-KDO2-lipid IV(A). Dodecanoyl-[acyl-carrier protein] + KDO2-lipid IVA <=> Lauroyl-KDO2-lipid IV(A) + Acyl-carrier protein (R05146, EC 2.3.1.241). Catalysed by Kdo2-lipid IVA lauroyltransferase/acyltransferase: IX88_04450, IX88_08410, IX88_16075.
10) Lauroyl-KDO2-lipid IV(A) => KDO2-lipid A. Reaction R05075. No gene is listed for this step.

## Further reactions
  1-Dephospho-KDO2-lipid A => 1-PEtN-KDO2-lipid A. Phosphatidylethanolamine + 1-Dephospho-KDO2-lipid A <=> Diacylglycerol + 1-PEtN-KDO2-lipid A (R12202, EC 2.7.8.43). Catalysed by lipid A ethanolaminephosphotransferase: IX88_16930.
  KDO2-lipid A => KDO2-lipid A 1-(2-aminoethyl diphosphate). Phosphatidylethanolamine + KDO2-lipid A <=> Diacylglycerol + KDO2-lipid A 1-(2-aminoethyl diphosphate) (R11555, EC 2.7.8.43). Catalysed by lipid A ethanolaminephosphotransferase: IX88_16930.
  KDO2-lipid A 1-(2-aminoethyl diphosphate) => KDO2-lipid A 1,4'-bis(2-aminoethyl diphosphate). Phosphatidylethanolamine + KDO2-lipid A 1-(2-aminoethyl diphosphate) <=> Diacylglycerol + KDO2-lipid A 1,4'-bis(2-aminoethyl diphosphate) (R11557, EC 2.7.8.43). Catalysed by lipid A ethanolaminephosphotransferase: IX88_16930.
  KDO2-lipid A => (S)-2-Hydroxymyristate-modified lipid A. KDO2-lipid A + 2-Oxoglutarate + Oxygen <=> (S)-2-Hydroxymyristate-modified lipid A + Succinate + CO2 (R12210, EC 1.14.11.-). Catalysed by beta-hydroxylase: IX88_03835.
  Octadecanoyl-[acyl-carrier protein] + H. pylori KDO2-lipid IVA <=> Stearoyl-KDO2-lipid IVA + Acyl-carrier protein (R12193, EC 2.3.1.-). Catalysed by Kdo2-lipid IVA lauroyltransferase/acyltransferase: IX88_04450, IX88_08410, IX88_16075.
  3-Deoxy-D-manno-octulosonyl-lipid IV(A) + CMP-3-deoxy-D-manno-octulosonate <=> Di[3-deoxy-D-manno-octulosonyl]-lipid IV(A) + CMP (R06285, EC 2.4.99.13). Catalysed by 3-deoxy-D-manno-octulosonic-acid transferase: IX88_01345.

## Compounds on the reference map, across all species
UDP-N-acetyl-alpha-D-glucosamine; D-Ribulose 5-phosphate; Acyl-carrier protein; D-Arabinose 5-phosphate; 3-Deoxy-D-manno-octulosonate; Octadecanoyl-[acyl-carrier protein]; CMP-3-deoxy-D-manno-octulosonate; 3-Deoxy-D-manno-octulosonate 8-phosphate; UDP-2,3-bis(3-hydroxytetradecanoyl)glucosamine; UDP-3-O-(3-hydroxytetradecanoyl)-N-acetylglucosamine; Lipid X; 2,3,2'3'-Tetrakis(3-hydroxytetradecanoyl)-D-glucosaminyl-1,6-beta-D-glucosamine 1,4'-bisphosphate; Lipid A disaccharide; Dodecanoyl-[acyl-carrier protein]; Sedoheptulose 7-phosphate; Tetradecanoyl-[acp]; UDP-3-O-(3-hydroxytetradecanoyl)-D-glucosamine; 3-Deoxy-D-manno-octulosonyl-lipid IV(A); KDO2-lipid IVA; KDO2-lipid A; Lauroyl-KDO2-lipid IV(A); ADP-D-glycero-beta-D-manno-heptose; ADP-L-glycero-beta-D-manno-heptose; D-glycero-beta-D-manno-Heptose 7-phosphate; D-glycero-beta-D-manno-Heptose 1-phosphate; D-glycero-beta-D-manno-Heptose 1,7-bisphosphate; 4-O-Phospho-alpha-Kdo-(2->6)-lipid IVA; D-glycero-alpha-D-manno-Heptose 7-phosphate; D-glycero-alpha-D-manno-Heptose 1,7-bisphosphate; D-glycero-alpha-D-manno-Heptose 1-phosphate; GDP-D-glycero-alpha-D-manno-heptose; Lipid IIA; alpha-Kdo-(2->4)-alpha-Kdo-(2->6)-[4-P-L-Ara4N]-lipid A; (9Z)-Hexadec-9-enoyl-KDO2-lipid IV(A); KDO2-lipid A 1-diphosphate; PEtN-KDO2-lipid A; KDO2-lipid A 1-(2-aminoethyl diphosphate); KDO2-lipid A 1,4'-bis(2-aminoethyl diphosphate); Lipid IVB; Deacyl-lipid IVB; Deacyl-lipid IVA; H. pylori KDO2-lipid A; Palmitoleoyl-myristoyl-KDO2-lipid A; 3'-O-Deacylated KDO2-lipid A; C16-KDO2-lipid A; 1-Dephospho-KDO2-lipid A; 1-PEtN-KDO2-lipid A; 1-PEtN-KDO-lipid A; 4'-Dephosphorylated 1-PEtN-KDO-lipid A; H. pylori KDO-lipid A; Stearoyl-KDO2-lipid IVA; Lipid IIB; (S)-2-Hydroxymyristate-modified lipid A; H. pylori KDO2-lipid IVA

The pathway described above: Lipopolysaccharide biosynthesis - Acinetobacter baumannii AB031
KEGG pathway abaa00540
Class: Metabolism > Glycan biosynthesis and metabolism

Lipopolysaccharide (LPS) is the major component of the outer membrane of Gram-negative bacteria consisting of three domains: a hydrophobic anchor called lipid A, a non-repeating core oligosaccharide (OS) and a repetitive glycan polymer called O-antigen or O-polysaccharide (O-PS). The enzymes for the biosynthesis of lipid A are well conserved among Gram-negative bacterial species. The core OS connecting lipid A with O-antigen is divided into inner and outer parts. Five core types, K-12 and R1-R4, are identified in Escherichia coli, with the common inner part composed of Kdo (ketodeoxyoctulosonic acid) and Hep (heptose) residues and the outer part made of various sugar residues. O-antigen is the most variable part used for serotyping of pathogenic Escherichia coli, where about 170 types are known. All three domains are involved in toxicity, pathogenicity, antimicrobial resistance and other activities.

## Related pathways
  Pentose phosphate pathway; Amino sugar and nucleotide sugar metabolism
